Glycolysis / Gluconeogenesis in Homo sapiens
Subsystem of blankName (saracardoso/Metabolic_Models), a genome-scale metabolic model of Homo sapiens. It holds 40 reactions and 81 genes.

reaction | equation | compartment | EC | gene rule | PMID
MAR03905 | ethanol + NAD+ → acetaldehyde + H+ + NADH | cytosol | 1.1.1.1, 1.1.1.71 | ADHFE1 or ADH6 or PTGR3 or ADH1A or ADH7 or ADH1B or ADH5 or ADH4 or ADH1C | 10868354, 12491384, 12818203, 14674758, 15289102, 15299346, 15327949, 15682493, 15713978 Closed in the default model.
MAR04283 | acetaldehyde + H2O + NADP+ → acetate + 2 H+ + NADPH | cytosol | 1.2.1.5 | ALDH3B1 or ALDH3A1 or ALDH3B2 or ALDH1A3 | 16411662, 2060039, 7779080, 8155713, 8605195, 9228057 Closed in the default model.
MAR04097 | acetate + ATP + CoA → acetyl-CoA + AMP + PPi | cytosol | 6.2.1.1 | ACSS2 | 10843999, 11150295, 2884217, 4737256, 5995
MAR04133 | acetate + ATP + H+ → acetyl adenylate + PPi | cytosol | 6.2.1.1 | ACSS2 | 10843999, 14086739, 238571, 2901103
MAR04108 | acetyl adenylate + CoA → acetyl-CoA + AMP + H+ | cytosol | 6.2.1.1 | ACSS2 | 10843999, 14086739, 238571, 2901103
MAR03907 | ethanol + NADP+ → acetaldehyde + H+ + NADPH | cytosol | 1.1.1.2 | AKR1A1 | -
MAR04137 | CoA + NAD+ + pyruvate → acetyl-CoA + CO2 + NADH | mitochondria | 1.2.4.1, 2.3.1.12, 1.8.1.4, 1.2.1.51 | DLD and PDHX and (PDHA1 or PDHA2) and DLAT and PDHB | 11079566, 2643922, 8548923, 2249846 Closed in the default model.
MAR04281 | H+ + NADH + pyruvate ⇌ L-lactate + NAD+ | peroxisome | 1.1.1.27 | LDHB or LDHA or UEVLD or LDHC or LDHAL6A or LDHAL6B | 12042361, 17045662, 7449128, 9927705
MAR08357 | acetaldehyde + H2O + NAD+ → acetate + 2 H+ + NADH | mitochondria | 1.2.1.3 | ALDH3A2 or ALDH2 or ALDH1B1 or ALDH9A1 or ALDH7A1 | - Closed in the default model.
MAR04099 | acetate + ATP + CoA → acetyl-CoA + AMP + PPi | mitochondria | 6.2.1.1 | ACSS3 or ACSS1 | 10843999, 11150295, 2884217, 4737256, 5995 Closed in the default model.
MAR04360 | H2O + methylglyoxal + NADP+ → 2 H+ + NADPH + pyruvate | cytosol | 1.2.1.49 | PTGR3 | 20958, 4383524, 4391087, 6014, 7107625, 7107626, 7144586, 7763257, 7993370
MAR04388 | H+ + NADH + pyruvate → L-lactate + NAD+ | cytosol | 1.1.1.27 | LDHB or LDHA or UEVLD or LDHC or LDHAL6A or LDHAL6B | 12042361, 17045662, 7449128, 9927705 Closed in the default model.
MAR04363 | 2-phospho-D-glycerate ⇌ H2O + PEP | cytosol | 4.2.1.11 | ENO1 or ENO3 or ENO2 | 3536714, 7357031
MAR04358 | ADP + H+ + PEP → ATP + pyruvate | cytosol | 2.7.1.40 | PKM or TMEM54 or PKLR or HCN3 | 1009117, 7154942 Closed in the default model.
MAR04365 | 2-phospho-D-glycerate ⇌ 3-phospho-D-glycerate | cytosol | 5.4.2.11 | PGAM2 or PGAM1 or BPGM or PGAM4 | 2840859, 6322090, 9688259
MAR04368 | 1,3-bisphospho-D-glycerate + ADP ⇌ 3-phospho-D-glycerate + ATP | cytosol | 2.7.2.3 | CRISP3 or PGK1 or MIA3 or PGK2 | 367367, 4203909
MAR04370 | 1,3-bisphospho-D-glycerate + H2O → 3-phospho-D-glycerate + H+ + Pi | cytosol | 3.6.1.7 | ACYP1 or ACYP2 | -
MAR04371 | 1,3-bisphospho-D-glycerate → 2,3-bisphospho-D-glycerate + H+ | cytosol | 5.4.2.1, 5.4.2.4 | PGAM2 or PGAM1 or BPGM or PGAM4 | -
MAR04372 | 2,3-bisphospho-D-glycerate + H2O → 3-phospho-D-glycerate + Pi | cytosol | 3.1.3.13 | BPGM | - Closed in the default model.
MAR04373 | 1,3-bisphospho-D-glycerate + H+ + NADH ⇌ GAP + NAD+ + Pi | cytosol | 1.2.1.12 | GAPDHS or GAPDH | 12027953, 14993695, 3370218, 7144574
MAR04375 | DHAP + GAP ⇌ fructose-1,6-bisphosphate | cytosol | 4.1.2.13 | ALDOC or ALDOB or ALDOA or LOC112694756 | 10641038, 10797566, 12417303, 12676688, 1392515, 2752067
MAR04377 | fructose-1,6-bisphosphate + H2O → fructose-6-phosphate + Pi | cytosol | 3.1.3.11 | FBP2 or FBP1 | 15295071, 214743, 3032541
MAR04379 | ATP + fructose-6-phosphate → ADP + fructose-1,6-bisphosphate + H+ | cytosol | 2.7.1.11 | PFKP or PFKL or PFKM | 12049998, 5667967
MAR04301 | fructose-6-phosphate + UTP → fructose-1,6-bisphosphate + H+ + UDP | cytosol | 2.7.1.11 | PFKP or PFKL or PFKM or CFAP410 | 11945275, 4276999
MAR04381 | fructose-6-phosphate → glucose-6-phosphate | cytosol | 5.3.1.9 | GPI | 2272676, 2843500 Closed in the default model.
MAR04396 | glucose-1-phosphate ⇌ glucose-6-phosphate | cytosol | 5.4.2.2, 5.4.2.5, 5.4.2.6, 5.2.2.2 | PGM1 or PGM5 or PGM2 | 600270
MAR07748 | beta-D-glucose-6-phosphate ⇌ glucose-6-phosphate | cytosol | 5.3.1.9 | GPI | -
MAR04391 | DHAP ⇌ GAP | cytosol | 5.3.1.1 | TPI1 | 1168838, 15262334, 15522269, 1959537, 2339591
MAR04521 | glucose-6-phosphate + H2O → glucose + Pi | endoplasmic reticulum | 3.1.3.9 | G6PC1 or G6PC3 or G6PC2 | 12101013, 12485600, 1662952, 6291517, 6321405, 6935637
MAR06410 | H+ + lipoamide + pyruvate → CO2 + S-acetyldihydrolipoamide | mitochondria | 1.2.4.1 | (PDHA1 and PDHB) or (PDHA2 and PDHB) | 18032470, 2323578, 2748588 Closed in the default model.
MAR06412 | CoA + S-acetyldihydrolipoamide → acetyl-CoA + dihydrolipoamide | mitochondria | 2.3.1.12 | (DLD and PDHA1 and DLAT and PDHB) or (DLD and DLAT and PDHA2 and PDHB) | 12108679, 14741190 Closed in the default model.
MAR07745 | beta-D-glucose ⇌ glucose | cytosol | 5.1.3.3 | GALM | -
MAR04394 | ATP + glucose → ADP + glucose-6-phosphate + H+ | cytosol | 2.7.1.1, 2.7.1.2, 2.7.1.147 | GCK or HKDC1 or HK1 or ADPGK or HK2 or HK3 | 16906315, 7061426, 7150652, 8717435 Closed in the default model.
MAR07746 | ATP + beta-D-glucose → ADP + beta-D-glucose-6-phosphate + H+ | cytosol | 2.7.1.1, 2.7.1.2 | GCK or HKDC1 or HK1 or HK2 or HK3 | - Closed in the default model.
MAR07749 | beta-D-glucose-6-phosphate → fructose-6-phosphate | cytosol | 5.3.1.9 | GPI | - Closed in the default model.
MAR07747 | ADP + beta-D-glucose → AMP + beta-D-glucose-6-phosphate + H+ | cytosol | 2.7.1.147 | ADPGK | -
MAR08360 | ethanol + H2O2 → acetaldehyde + 2 H2O | peroxisome | 1.11.1.6 | CAT | -
MAR08757 | ethanol + H+ + NADPH + O2 → acetaldehyde + 2 H2O + NADP+ | cytosol | - | CYP2E1 | - Closed in the default model.
MAR01169: Glycerol-3-Phosphate Dehydrogenase (FAD), Mitochondrial | FAD [mitochondria] + sn-glycerol-3-phosphate [cytosol] → DHAP [cytosol] + FADH2 [mitochondria] | several | 1.1.99.5 | GPD2 | 11385633, 8549872
MAR04355 | DHAP + erythrose-4-phosphate → sedoheptulose-1,7-bisphosphate | cytosol | 4.1.2.13 | ALDOC or ALDOB or ALDOA or LOC112694756 | 10214945, 2198022, 4052378, 4084320, 6952783 Closed in the default model.